Probable phospholipid-transporting ATPase IIA (gene ATP9A, UniProt O75110, HMDBP01220, locus 20q13.2); also called ATPase class II type 9A (part 8 of 22)

Organism: Homo sapiens

Associated metabolites
PC(20:4(6Z,8E,10E,14Z)-2OH(5S,12R)/P-16:0); PC(20:4(6Z,8E,10E,14Z)-2OH(5S,12R)/P-18:0); PC(20:4(6Z,8E,10E,14Z)-2OH(5S,12R)/P-18:1(11Z)); PC(20:4(6Z,8E,10E,14Z)-2OH(5S,12R)/P-18:1(9Z)); PC(20:4(7E,9E,11Z,13E)-3OH(5S,6R,15S)/14:0); PC(20:4(7E,9E,11Z,13E)-3OH(5S,6R,15S)/14:1(9Z)); PC(20:4(7E,9E,11Z,13E)-3OH(5S,6R,15S)/15:0); PC(20:4(7E,9E,11Z,13E)-3OH(5S,6R,15S)/16:0); PC(20:4(7E,9E,11Z,13E)-3OH(5S,6R,15S)/16:1(9Z)); PC(20:4(7E,9E,11Z,13E)-3OH(5S,6R,15S)/17:0); PC(20:4(7E,9E,11Z,13E)-3OH(5S,6R,15S)/18:0); PC(20:4(7E,9E,11Z,13E)-3OH(5S,6R,15S)/18:1(11Z)); PC(20:4(7E,9E,11Z,13E)-3OH(5S,6R,15S)/18:1(9Z)); PC(20:4(7E,9E,11Z,13E)-3OH(5S,6R,15S)/18:2(9Z,12Z)); PC(20:4(7E,9E,11Z,13E)-3OH(5S,6R,15S)/18:3(6Z,9Z,12Z)); PC(20:4(7E,9E,11Z,13E)-3OH(5S,6R,15S)/18:3(9Z,12Z,15Z)); PC(20:4(7E,9E,11Z,13E)-3OH(5S,6R,15S)/18:4(6Z,9Z,12Z,15Z)); PC(20:4(7E,9E,11Z,13E)-3OH(5S,6R,15S)/20:0); PC(20:4(7E,9E,11Z,13E)-3OH(5S,6R,15S)/20:1(11Z)); PC(20:4(7E,9E,11Z,13E)-3OH(5S,6R,15S)/20:2(11Z,14Z)); PC(20:4(7E,9E,11Z,13E)-3OH(5S,6R,15S)/20:3(5Z,8Z,11Z)); PC(20:4(7E,9E,11Z,13E)-3OH(5S,6R,15S)/20:3(8Z,11Z,14Z)); PC(20:4(7E,9E,11Z,13E)-3OH(5S,6R,15S)/20:4(5Z,8Z,11Z,14Z)); PC(20:4(7E,9E,11Z,13E)-3OH(5S,6R,15S)/20:4(8Z,11Z,14Z,17Z)); PC(20:4(7E,9E,11Z,13E)-3OH(5S,6R,15S)/20:5(5Z,8Z,11Z,14Z,17Z)); PC(20:4(7E,9E,11Z,13E)-3OH(5S,6R,15S)/22:0); PC(20:4(7E,9E,11Z,13E)-3OH(5S,6R,15S)/22:1(13Z)); PC(20:4(7E,9E,11Z,13E)-3OH(5S,6R,15S)/22:2(13Z,16Z)); PC(20:4(7E,9E,11Z,13E)-3OH(5S,6R,15S)/22:3(10Z,13Z,16Z)); PC(20:4(7E,9E,11Z,13E)-3OH(5S,6R,15S)/22:4(7Z,10Z,13Z,16Z)); PC(20:4(7E,9E,11Z,13E)-3OH(5S,6R,15S)/22:5(4Z,7Z,10Z,13Z,16Z)); PC(20:4(7E,9E,11Z,13E)-3OH(5S,6R,15S)/22:5(7Z,10Z,13Z,16Z,19Z)); PC(20:4(7E,9E,11Z,13E)-3OH(5S,6R,15S)/22:6(4Z,7Z,10Z,13Z,16Z,19Z)); PC(20:4(7E,9E,11Z,13E)-3OH(5S,6R,15S)/24:0); PC(20:4(7E,9E,11Z,13E)-3OH(5S,6R,15S)/24:1(15Z)); PC(20:4(7E,9E,11Z,13E)-3OH(5S,6R,15S)/2:0); PC(20:4(7E,9E,11Z,13E)-3OH(5S,6R,15S)/DiMe(11,3)); PC(20:4(7E,9E,11Z,13E)-3OH(5S,6R,15S)/DiMe(11,5)); PC(20:4(7E,9E,11Z,13E)-3OH(5S,6R,15S)/DiMe(13,5)); PC(20:4(7E,9E,11Z,13E)-3OH(5S,6R,15S)/DiMe(9,3)); PC(20:4(7E,9E,11Z,13E)-3OH(5S,6R,15S)/DiMe(9,5)); PC(20:4(7E,9E,11Z,13E)-3OH(5S,6R,15S)/P-16:0); PC(20:4(7E,9E,11Z,13E)-3OH(5S,6R,15S)/P-18:0); PC(20:4(7E,9E,11Z,13E)-3OH(5S,6R,15S)/P-18:1(11Z)); PC(20:4(7E,9E,11Z,13E)-3OH(5S,6R,15S)/P-18:1(9Z)); PC(20:4(8Z,11Z,14Z,17Z)-2OH(5S,6R)/14:0); PC(20:4(8Z,11Z,14Z,17Z)-2OH(5S,6R)/14:1(9Z)); PC(20:4(8Z,11Z,14Z,17Z)-2OH(5S,6R)/15:0); PC(20:4(8Z,11Z,14Z,17Z)-2OH(5S,6R)/16:0); PC(20:4(8Z,11Z,14Z,17Z)-2OH(5S,6R)/16:1(9Z)); PC(20:4(8Z,11Z,14Z,17Z)-2OH(5S,6R)/17:0); PC(20:4(8Z,11Z,14Z,17Z)-2OH(5S,6R)/18:0); PC(20:4(8Z,11Z,14Z,17Z)-2OH(5S,6R)/18:1(11Z)); PC(20:4(8Z,11Z,14Z,17Z)-2OH(5S,6R)/18:1(9Z)); PC(20:4(8Z,11Z,14Z,17Z)-2OH(5S,6R)/18:2(9Z,12Z)); PC(20:4(8Z,11Z,14Z,17Z)-2OH(5S,6R)/18:3(6Z,9Z,12Z)); PC(20:4(8Z,11Z,14Z,17Z)-2OH(5S,6R)/18:3(9Z,12Z,15Z)); PC(20:4(8Z,11Z,14Z,17Z)-2OH(5S,6R)/18:4(6Z,9Z,12Z,15Z)); PC(20:4(8Z,11Z,14Z,17Z)-2OH(5S,6R)/20:0); PC(20:4(8Z,11Z,14Z,17Z)-2OH(5S,6R)/20:1(11Z)); PC(20:4(8Z,11Z,14Z,17Z)-2OH(5S,6R)/20:2(11Z,14Z)); PC(20:4(8Z,11Z,14Z,17Z)-2OH(5S,6R)/20:3(5Z,8Z,11Z)); PC(20:4(8Z,11Z,14Z,17Z)-2OH(5S,6R)/20:3(8Z,11Z,14Z)); PC(20:4(8Z,11Z,14Z,17Z)-2OH(5S,6R)/20:4(5Z,8Z,11Z,14Z)); PC(20:4(8Z,11Z,14Z,17Z)-2OH(5S,6R)/20:4(8Z,11Z,14Z,17Z)); PC(20:4(8Z,11Z,14Z,17Z)-2OH(5S,6R)/20:5(5Z,8Z,11Z,14Z,17Z)); PC(20:4(8Z,11Z,14Z,17Z)-2OH(5S,6R)/22:0); PC(20:4(8Z,11Z,14Z,17Z)-2OH(5S,6R)/22:1(13Z)); PC(20:4(8Z,11Z,14Z,17Z)-2OH(5S,6R)/22:2(13Z,16Z)); PC(20:4(8Z,11Z,14Z,17Z)-2OH(5S,6R)/22:3(10Z,13Z,16Z)); PC(20:4(8Z,11Z,14Z,17Z)-2OH(5S,6R)/22:4(7Z,10Z,13Z,16Z)); PC(20:4(8Z,11Z,14Z,17Z)-2OH(5S,6R)/22:5(4Z,7Z,10Z,13Z,16Z)); PC(20:4(8Z,11Z,14Z,17Z)-2OH(5S,6R)/22:5(7Z,10Z,13Z,16Z,19Z)); PC(20:4(8Z,11Z,14Z,17Z)-2OH(5S,6R)/22:6(4Z,7Z,10Z,13Z,16Z,19Z)); PC(20:4(8Z,11Z,14Z,17Z)-2OH(5S,6R)/24:0); PC(20:4(8Z,11Z,14Z,17Z)-2OH(5S,6R)/24:1(15Z)); PC(20:4(8Z,11Z,14Z,17Z)-2OH(5S,6R)/2:0); PC(20:4(8Z,11Z,14Z,17Z)-2OH(5S,6R)/DiMe(11,3)); PC(20:4(8Z,11Z,14Z,17Z)-2OH(5S,6R)/DiMe(11,5)); PC(20:4(8Z,11Z,14Z,17Z)-2OH(5S,6R)/DiMe(13,5)); PC(20:4(8Z,11Z,14Z,17Z)-2OH(5S,6R)/DiMe(9,3)); PC(20:4(8Z,11Z,14Z,17Z)-2OH(5S,6R)/DiMe(9,5)); PC(20:4(8Z,11Z,14Z,17Z)-2OH(5S,6R)/P-16:0); PC(20:4(8Z,11Z,14Z,17Z)-2OH(5S,6R)/P-18:0); PC(20:4(8Z,11Z,14Z,17Z)-2OH(5S,6R)/P-18:1(11Z)); PC(20:4(8Z,11Z,14Z,17Z)-2OH(5S,6R)/P-18:1(9Z)); PC(20:4(8Z,11Z,14Z,17Z)/18:1(12Z)-2OH(9,10)); PC(20:4(8Z,11Z,14Z,17Z)/18:1(12Z)-O(9S,10R)); PC(20:4(8Z,11Z,14Z,17Z)/18:1(9Z)-O(12,13)); PC(20:4(8Z,11Z,14Z,17Z)/18:2(10E,12Z)+=O(9)); PC(20:4(8Z,11Z,14Z,17Z)/18:2(9Z,11E)+=O(13)); PC(20:4(8Z,11Z,14Z,17Z)/18:3(10,12,15)-OH(9)); PC(20:4(8Z,11Z,14Z,17Z)/18:3(9,11,15)-OH(13)); PC(20:4(8Z,11Z,14Z,17Z)/20:3(5Z,11Z,14Z)-O(8,9)); PC(20:4(8Z,11Z,14Z,17Z)/20:3(5Z,8Z,11Z)-O(14R,15S)); PC(20:4(8Z,11Z,14Z,17Z)/20:3(5Z,8Z,14Z)-O(11S,12R)); PC(20:4(8Z,11Z,14Z,17Z)/20:3(6,8,11)-OH(5)); PC(20:4(8Z,11Z,14Z,17Z)/20:3(8Z,11Z,14Z)-2OH(5,6)); PC(20:4(8Z,11Z,14Z,17Z)/20:3(8Z,11Z,14Z)-O(5,6)); PC(20:4(8Z,11Z,14Z,17Z)/20:4(5E,8Z,12Z,14Z)-OH(11R)); PC(20:4(8Z,11Z,14Z,17Z)/20:4(5Z,7E,11Z,14Z)-OH(9)); PC(20:4(8Z,11Z,14Z,17Z)/20:4(5Z,8Z,10E,14Z)-OH(12S)); PC(20:4(8Z,11Z,14Z,17Z)/20:4(5Z,8Z,11Z,13E)+=O(15)); PC(20:4(8Z,11Z,14Z,17Z)/20:4(5Z,8Z,11Z,13E)-OH(15S)); PC(20:4(8Z,11Z,14Z,17Z)/20:4(5Z,8Z,11Z,14Z)-OH(16R)); PC(20:4(8Z,11Z,14Z,17Z)/20:4(5Z,8Z,11Z,14Z)-OH(17)); PC(20:4(8Z,11Z,14Z,17Z)/20:4(5Z,8Z,11Z,14Z)-OH(18R)); PC(20:4(8Z,11Z,14Z,17Z)/20:4(5Z,8Z,11Z,14Z)-OH(19S)); PC(20:4(8Z,11Z,14Z,17Z)/20:4(5Z,8Z,11Z,14Z)-OH(20)); PC(20:4(8Z,11Z,14Z,17Z)/20:4(6E,8Z,11Z,13E)-2OH(5S,15S)); PC(20:4(8Z,11Z,14Z,17Z)/20:4(6E,8Z,11Z,14Z)+=O(5)); PC(20:4(8Z,11Z,14Z,17Z)/20:4(6E,8Z,11Z,14Z)-OH(5S)); PC(20:4(8Z,11Z,14Z,17Z)/20:4(6Z,8E,10E,14Z)-2OH(5S,12R)); PC(20:4(8Z,11Z,14Z,17Z)/20:4(7E,9E,11Z,13E)-3OH(5S,6R,15S)); PC(20:4(8Z,11Z,14Z,17Z)/20:4(8Z,11Z,14Z,17Z)-2OH(5S,6R)); PC(20:4(8Z,11Z,14Z,17Z)/20:5(5Z,8Z,10E,14Z,17Z)-OH(12)); PC(20:4(8Z,11Z,14Z,17Z)/20:5(5Z,8Z,11Z,14Z,16E)-OH(18)); PC(20:4(8Z,11Z,14Z,17Z)/20:5(5Z,8Z,11Z,14Z,16E)-OH(18R)); PC(20:4(8Z,11Z,14Z,17Z)/20:5(6E,8Z,11Z,14Z,17Z)-OH(5)); PC(20:4(8Z,11Z,14Z,17Z)/20:5(7Z,9Z,11E,13E,17Z)-3OH(5,6,15)); PC(20:4(8Z,11Z,14Z,17Z)/22:5(4Z,7Z,10Z,13Z,19Z)-O(16,17)); PC(20:4(8Z,11Z,14Z,17Z)/22:6(4Z,7Z,10Z,12E,16Z,19Z)-OH(14)); PC(20:4(8Z,11Z,14Z,17Z)/22:6(4Z,7Z,10Z,13E,15E,19Z)-OH(17)); PC(20:4(8Z,11Z,14Z,17Z)/22:6(4Z,7Z,11E,13Z,15E,19Z)-2OH(10S,17)); PC(20:4(8Z,11Z,14Z,17Z)/22:6(4Z,8Z,10Z,13Z,16Z,19Z)-OH(7)); PC(20:4(8Z,11Z,14Z,17Z)/22:6(5Z,7Z,10Z,13Z,16Z,19Z)-OH(4)); PC(20:4(8Z,11Z,14Z,17Z)/22:6(5Z,8E,10Z,13Z,15E,19Z)-2OH(7S, 17S)); PC(20:4(8Z,11Z,14Z,17Z)/5-iso PGF2VI); PC(20:4(8Z,11Z,14Z,17Z)/6 keto-PGF1alpha); PC(20:4(8Z,11Z,14Z,17Z)/LTE4); PC(20:4(8Z,11Z,14Z,17Z)/PGD1); PC(20:4(8Z,11Z,14Z,17Z)/PGD2); PC(20:4(8Z,11Z,14Z,17Z)/PGE1); PC(20:4(8Z,11Z,14Z,17Z)/PGE2); PC(20:4(8Z,11Z,14Z,17Z)/PGF1alpha); PC(20:4(8Z,11Z,14Z,17Z)/PGF2alpha); PC(20:4(8Z,11Z,14Z,17Z)/PGJ2); PC(20:4(8Z,11Z,14Z,17Z)/TXB2); PC(20:5(5Z,8Z,10E,14Z,17Z)-OH(12)/14:0); PC(20:5(5Z,8Z,10E,14Z,17Z)-OH(12)/14:1(9Z)); PC(20:5(5Z,8Z,10E,14Z,17Z)-OH(12)/15:0); PC(20:5(5Z,8Z,10E,14Z,17Z)-OH(12)/16:0); PC(20:5(5Z,8Z,10E,14Z,17Z)-OH(12)/16:1(9Z)); PC(20:5(5Z,8Z,10E,14Z,17Z)-OH(12)/17:0); PC(20:5(5Z,8Z,10E,14Z,17Z)-OH(12)/18:0); PC(20:5(5Z,8Z,10E,14Z,17Z)-OH(12)/18:1(11Z)); PC(20:5(5Z,8Z,10E,14Z,17Z)-OH(12)/18:1(9Z)); PC(20:5(5Z,8Z,10E,14Z,17Z)-OH(12)/18:2(9Z,12Z)); PC(20:5(5Z,8Z,10E,14Z,17Z)-OH(12)/18:3(6Z,9Z,12Z)); PC(20:5(5Z,8Z,10E,14Z,17Z)-OH(12)/18:3(9Z,12Z,15Z)); PC(20:5(5Z,8Z,10E,14Z,17Z)-OH(12)/18:4(6Z,9Z,12Z,15Z)); PC(20:5(5Z,8Z,10E,14Z,17Z)-OH(12)/20:0); PC(20:5(5Z,8Z,10E,14Z,17Z)-OH(12)/20:1(11Z)); PC(20:5(5Z,8Z,10E,14Z,17Z)-OH(12)/20:2(11Z,14Z)); PC(20:5(5Z,8Z,10E,14Z,17Z)-OH(12)/20:3(5Z,8Z,11Z)); PC(20:5(5Z,8Z,10E,14Z,17Z)-OH(12)/20:3(8Z,11Z,14Z)); PC(20:5(5Z,8Z,10E,14Z,17Z)-OH(12)/20:4(5Z,8Z,11Z,14Z)); PC(20:5(5Z,8Z,10E,14Z,17Z)-OH(12)/20:4(8Z,11Z,14Z,17Z)); PC(20:5(5Z,8Z,10E,14Z,17Z)-OH(12)/20:5(5Z,8Z,11Z,14Z,17Z)); PC(20:5(5Z,8Z,10E,14Z,17Z)-OH(12)/22:0); PC(20:5(5Z,8Z,10E,14Z,17Z)-OH(12)/22:1(13Z)); PC(20:5(5Z,8Z,10E,14Z,17Z)-OH(12)/22:2(13Z,16Z)); PC(20:5(5Z,8Z,10E,14Z,17Z)-OH(12)/22:3(10Z,13Z,16Z)); PC(20:5(5Z,8Z,10E,14Z,17Z)-OH(12)/22:4(7Z,10Z,13Z,16Z)); PC(20:5(5Z,8Z,10E,14Z,17Z)-OH(12)/22:5(4Z,7Z,10Z,13Z,16Z)); PC(20:5(5Z,8Z,10E,14Z,17Z)-OH(12)/22:5(7Z,10Z,13Z,16Z,19Z)); PC(20:5(5Z,8Z,10E,14Z,17Z)-OH(12)/22:6(4Z,7Z,10Z,13Z,16Z,19Z)); PC(20:5(5Z,8Z,10E,14Z,17Z)-OH(12)/24:0); PC(20:5(5Z,8Z,10E,14Z,17Z)-OH(12)/24:1(15Z)); PC(20:5(5Z,8Z,10E,14Z,17Z)-OH(12)/2:0); PC(20:5(5Z,8Z,10E,14Z,17Z)-OH(12)/DiMe(11,3)); PC(20:5(5Z,8Z,10E,14Z,17Z)-OH(12)/DiMe(11,5)); PC(20:5(5Z,8Z,10E,14Z,17Z)-OH(12)/DiMe(13,5)); PC(20:5(5Z,8Z,10E,14Z,17Z)-OH(12)/DiMe(9,3)); PC(20:5(5Z,8Z,10E,14Z,17Z)-OH(12)/DiMe(9,5)); PC(20:5(5Z,8Z,10E,14Z,17Z)-OH(12)/P-16:0); PC(20:5(5Z,8Z,10E,14Z,17Z)-OH(12)/P-18:0); PC(20:5(5Z,8Z,10E,14Z,17Z)-OH(12)/P-18:1(11Z)); PC(20:5(5Z,8Z,10E,14Z,17Z)-OH(12)/P-18:1(9Z)); PC(20:5(5Z,8Z,11Z,14Z,16E)-OH(18)/14:0); PC(20:5(5Z,8Z,11Z,14Z,16E)-OH(18)/14:1(9Z)); PC(20:5(5Z,8Z,11Z,14Z,16E)-OH(18)/15:0); PC(20:5(5Z,8Z,11Z,14Z,16E)-OH(18)/16:0); PC(20:5(5Z,8Z,11Z,14Z,16E)-OH(18)/16:1(9Z)); PC(20:5(5Z,8Z,11Z,14Z,16E)-OH(18)/17:0); PC(20:5(5Z,8Z,11Z,14Z,16E)-OH(18)/18:0); PC(20:5(5Z,8Z,11Z,14Z,16E)-OH(18)/18:1(11Z)); PC(20:5(5Z,8Z,11Z,14Z,16E)-OH(18)/18:1(9Z)); PC(20:5(5Z,8Z,11Z,14Z,16E)-OH(18)/18:2(9Z,12Z)); PC(20:5(5Z,8Z,11Z,14Z,16E)-OH(18)/18:3(6Z,9Z,12Z)); PC(20:5(5Z,8Z,11Z,14Z,16E)-OH(18)/18:3(9Z,12Z,15Z)); PC(20:5(5Z,8Z,11Z,14Z,16E)-OH(18)/18:4(6Z,9Z,12Z,15Z)); PC(20:5(5Z,8Z,11Z,14Z,16E)-OH(18)/20:0); PC(20:5(5Z,8Z,11Z,14Z,16E)-OH(18)/20:1(11Z)); PC(20:5(5Z,8Z,11Z,14Z,16E)-OH(18)/20:2(11Z,14Z)); PC(20:5(5Z,8Z,11Z,14Z,16E)-OH(18)/20:3(5Z,8Z,11Z)); PC(20:5(5Z,8Z,11Z,14Z,16E)-OH(18)/20:3(8Z,11Z,14Z)); PC(20:5(5Z,8Z,11Z,14Z,16E)-OH(18)/20:4(5Z,8Z,11Z,14Z)); PC(20:5(5Z,8Z,11Z,14Z,16E)-OH(18)/20:4(8Z,11Z,14Z,17Z)); PC(20:5(5Z,8Z,11Z,14Z,16E)-OH(18)/20:5(5Z,8Z,11Z,14Z,17Z)); PC(20:5(5Z,8Z,11Z,14Z,16E)-OH(18)/22:0); PC(20:5(5Z,8Z,11Z,14Z,16E)-OH(18)/22:1(13Z)); PC(20:5(5Z,8Z,11Z,14Z,16E)-OH(18)/22:2(13Z,16Z)); PC(20:5(5Z,8Z,11Z,14Z,16E)-OH(18)/22:3(10Z,13Z,16Z)); PC(20:5(5Z,8Z,11Z,14Z,16E)-OH(18)/22:4(7Z,10Z,13Z,16Z)); PC(20:5(5Z,8Z,11Z,14Z,16E)-OH(18)/22:5(4Z,7Z,10Z,13Z,16Z)); PC(20:5(5Z,8Z,11Z,14Z,16E)-OH(18)/22:5(7Z,10Z,13Z,16Z,19Z)); PC(20:5(5Z,8Z,11Z,14Z,16E)-OH(18)/22:6(4Z,7Z,10Z,13Z,16Z,19Z)); PC(20:5(5Z,8Z,11Z,14Z,16E)-OH(18)/24:0); PC(20:5(5Z,8Z,11Z,14Z,16E)-OH(18)/24:1(15Z)); PC(20:5(5Z,8Z,11Z,14Z,16E)-OH(18)/2:0); PC(20:5(5Z,8Z,11Z,14Z,16E)-OH(18)/DiMe(11,3)); PC(20:5(5Z,8Z,11Z,14Z,16E)-OH(18)/DiMe(11,5)); PC(20:5(5Z,8Z,11Z,14Z,16E)-OH(18)/DiMe(13,5)); PC(20:5(5Z,8Z,11Z,14Z,16E)-OH(18)/DiMe(9,3)); PC(20:5(5Z,8Z,11Z,14Z,16E)-OH(18)/DiMe(9,5)); PC(20:5(5Z,8Z,11Z,14Z,16E)-OH(18)/P-16:0); PC(20:5(5Z,8Z,11Z,14Z,16E)-OH(18)/P-18:0); PC(20:5(5Z,8Z,11Z,14Z,16E)-OH(18)/P-18:1(11Z)); PC(20:5(5Z,8Z,11Z,14Z,16E)-OH(18)/P-18:1(9Z)); PC(20:5(5Z,8Z,11Z,14Z,16E)-OH(18R)/14:0); PC(20:5(5Z,8Z,11Z,14Z,16E)-OH(18R)/14:1(9Z)); PC(20:5(5Z,8Z,11Z,14Z,16E)-OH(18R)/15:0); PC(20:5(5Z,8Z,11Z,14Z,16E)-OH(18R)/16:0); PC(20:5(5Z,8Z,11Z,14Z,16E)-OH(18R)/16:1(9Z)); PC(20:5(5Z,8Z,11Z,14Z,16E)-OH(18R)/17:0); PC(20:5(5Z,8Z,11Z,14Z,16E)-OH(18R)/18:0); PC(20:5(5Z,8Z,11Z,14Z,16E)-OH(18R)/18:1(11Z)); PC(20:5(5Z,8Z,11Z,14Z,16E)-OH(18R)/18:1(9Z)); PC(20:5(5Z,8Z,11Z,14Z,16E)-OH(18R)/18:2(9Z,12Z)); PC(20:5(5Z,8Z,11Z,14Z,16E)-OH(18R)/18:3(6Z,9Z,12Z)); PC(20:5(5Z,8Z,11Z,14Z,16E)-OH(18R)/18:3(9Z,12Z,15Z)); PC(20:5(5Z,8Z,11Z,14Z,16E)-OH(18R)/18:4(6Z,9Z,12Z,15Z)); PC(20:5(5Z,8Z,11Z,14Z,16E)-OH(18R)/20:0); PC(20:5(5Z,8Z,11Z,14Z,16E)-OH(18R)/20:1(11Z)); PC(20:5(5Z,8Z,11Z,14Z,16E)-OH(18R)/20:2(11Z,14Z)); PC(20:5(5Z,8Z,11Z,14Z,16E)-OH(18R)/20:3(5Z,8Z,11Z)); PC(20:5(5Z,8Z,11Z,14Z,16E)-OH(18R)/20:3(8Z,11Z,14Z)); PC(20:5(5Z,8Z,11Z,14Z,16E)-OH(18R)/20:4(5Z,8Z,11Z,14Z)); PC(20:5(5Z,8Z,11Z,14Z,16E)-OH(18R)/20:4(8Z,11Z,14Z,17Z)); PC(20:5(5Z,8Z,11Z,14Z,16E)-OH(18R)/20:5(5Z,8Z,11Z,14Z,17Z)); PC(20:5(5Z,8Z,11Z,14Z,16E)-OH(18R)/22:0); PC(20:5(5Z,8Z,11Z,14Z,16E)-OH(18R)/22:1(13Z)); PC(20:5(5Z,8Z,11Z,14Z,16E)-OH(18R)/22:2(13Z,16Z)); PC(20:5(5Z,8Z,11Z,14Z,16E)-OH(18R)/22:3(10Z,13Z,16Z)); PC(20:5(5Z,8Z,11Z,14Z,16E)-OH(18R)/22:4(7Z,10Z,13Z,16Z)); PC(20:5(5Z,8Z,11Z,14Z,16E)-OH(18R)/22:5(4Z,7Z,10Z,13Z,16Z)); PC(20:5(5Z,8Z,11Z,14Z,16E)-OH(18R)/22:5(7Z,10Z,13Z,16Z,19Z)); PC(20:5(5Z,8Z,11Z,14Z,16E)-OH(18R)/22:6(4Z,7Z,10Z,13Z,16Z,19Z)); PC(20:5(5Z,8Z,11Z,14Z,16E)-OH(18R)/24:0); PC(20:5(5Z,8Z,11Z,14Z,16E)-OH(18R)/24:1(15Z)); PC(20:5(5Z,8Z,11Z,14Z,16E)-OH(18R)/2:0); PC(20:5(5Z,8Z,11Z,14Z,16E)-OH(18R)/DiMe(11,3)); PC(20:5(5Z,8Z,11Z,14Z,16E)-OH(18R)/DiMe(11,5)); PC(20:5(5Z,8Z,11Z,14Z,16E)-OH(18R)/DiMe(13,5)); PC(20:5(5Z,8Z,11Z,14Z,16E)-OH(18R)/DiMe(9,3)); PC(20:5(5Z,8Z,11Z,14Z,16E)-OH(18R)/DiMe(9,5)); PC(20:5(5Z,8Z,11Z,14Z,16E)-OH(18R)/P-16:0); PC(20:5(5Z,8Z,11Z,14Z,16E)-OH(18R)/P-18:0); PC(20:5(5Z,8Z,11Z,14Z,16E)-OH(18R)/P-18:1(11Z)); PC(20:5(5Z,8Z,11Z,14Z,16E)-OH(18R)/P-18:1(9Z)); PC(20:5(5Z,8Z,11Z,14Z,17Z)/18:1(12Z)-2OH(9,10)); PC(20:5(5Z,8Z,11Z,14Z,17Z)/18:1(12Z)-O(9S,10R)); PC(20:5(5Z,8Z,11Z,14Z,17Z)/18:1(9Z)-O(12,13)); PC(20:5(5Z,8Z,11Z,14Z,17Z)/18:2(10E,12Z)+=O(9)); PC(20:5(5Z,8Z,11Z,14Z,17Z)/18:2(9Z,11E)+=O(13)); PC(20:5(5Z,8Z,11Z,14Z,17Z)/18:3(10,12,15)-OH(9)); PC(20:5(5Z,8Z,11Z,14Z,17Z)/18:3(9,11,15)-OH(13)); PC(20:5(5Z,8Z,11Z,14Z,17Z)/20:3(5Z,11Z,14Z)-O(8,9)); PC(20:5(5Z,8Z,11Z,14Z,17Z)/20:3(5Z,8Z,11Z)-O(14R,15S)); PC(20:5(5Z,8Z,11Z,14Z,17Z)/20:3(5Z,8Z,14Z)-O(11S,12R)); PC(20:5(5Z,8Z,11Z,14Z,17Z)/20:3(6,8,11)-OH(5)); PC(20:5(5Z,8Z,11Z,14Z,17Z)/20:3(8Z,11Z,14Z)-2OH(5,6)); PC(20:5(5Z,8Z,11Z,14Z,17Z)/20:3(8Z,11Z,14Z)-O(5,6)); PC(20:5(5Z,8Z,11Z,14Z,17Z)/20:4(5E,8Z,12Z,14Z)-OH(11R)); PC(20:5(5Z,8Z,11Z,14Z,17Z)/20:4(5Z,7E,11Z,14Z)-OH(9)); PC(20:5(5Z,8Z,11Z,14Z,17Z)/20:4(5Z,8Z,10E,14Z)-OH(12S)); PC(20:5(5Z,8Z,11Z,14Z,17Z)/20:4(5Z,8Z,11Z,13E)+=O(15)); PC(20:5(5Z,8Z,11Z,14Z,17Z)/20:4(5Z,8Z,11Z,13E)-OH(15S)); PC(20:5(5Z,8Z,11Z,14Z,17Z)/20:4(5Z,8Z,11Z,14Z)-OH(16R)); PC(20:5(5Z,8Z,11Z,14Z,17Z)/20:4(5Z,8Z,11Z,14Z)-OH(17)); PC(20:5(5Z,8Z,11Z,14Z,17Z)/20:4(5Z,8Z,11Z,14Z)-OH(18R)); PC(20:5(5Z,8Z,11Z,14Z,17Z)/20:4(5Z,8Z,11Z,14Z)-OH(19S)); PC(20:5(5Z,8Z,11Z,14Z,17Z)/20:4(5Z,8Z,11Z,14Z)-OH(20)); PC(20:5(5Z,8Z,11Z,14Z,17Z)/20:4(6E,8Z,11Z,13E)-2OH(5S,15S)); PC(20:5(5Z,8Z,11Z,14Z,17Z)/20:4(6E,8Z,11Z,14Z)+=O(5)); PC(20:5(5Z,8Z,11Z,14Z,17Z)/20:4(6E,8Z,11Z,14Z)-OH(5S)); PC(20:5(5Z,8Z,11Z,14Z,17Z)/20:4(6Z,8E,10E,14Z)-2OH(5S,12R)); PC(20:5(5Z,8Z,11Z,14Z,17Z)/20:4(7E,9E,11Z,13E)-3OH(5S,6R,15S)); PC(20:5(5Z,8Z,11Z,14Z,17Z)/20:4(8Z,11Z,14Z,17Z)-2OH(5S,6R)); PC(20:5(5Z,8Z,11Z,14Z,17Z)/20:5(5Z,8Z,10E,14Z,17Z)-OH(12)); PC(20:5(5Z,8Z,11Z,14Z,17Z)/20:5(5Z,8Z,11Z,14Z,16E)-OH(18)); PC(20:5(5Z,8Z,11Z,14Z,17Z)/20:5(5Z,8Z,11Z,14Z,16E)-OH(18R)); PC(20:5(5Z,8Z,11Z,14Z,17Z)/20:5(6E,8Z,11Z,14Z,17Z)-OH(5)); PC(20:5(5Z,8Z,11Z,14Z,17Z)/20:5(7Z,9Z,11E,13E,17Z)-3OH(5,6,15)); PC(20:5(5Z,8Z,11Z,14Z,17Z)/22:5(4Z,7Z,10Z,13Z,19Z)-O(16,17)); PC(20:5(5Z,8Z,11Z,14Z,17Z)/22:6(4Z,7Z,10Z,12E,16Z,19Z)-OH(14)); PC(20:5(5Z,8Z,11Z,14Z,17Z)/22:6(4Z,7Z,10Z,13E,15E,19Z)-OH(17)); PC(20:5(5Z,8Z,11Z,14Z,17Z)/22:6(4Z,7Z,11E,13Z,15E,19Z)-2OH(10S,17)); PC(20:5(5Z,8Z,11Z,14Z,17Z)/22:6(4Z,8Z,10Z,13Z,16Z,19Z)-OH(7)); PC(20:5(5Z,8Z,11Z,14Z,17Z)/22:6(5Z,7Z,10Z,13Z,16Z,19Z)-OH(4)); PC(20:5(5Z,8Z,11Z,14Z,17Z)/22:6(5Z,8E,10Z,13Z,15E,19Z)-2OH(7S, 17S)); PC(20:5(5Z,8Z,11Z,14Z,17Z)/5-iso PGF2VI); PC(20:5(5Z,8Z,11Z,14Z,17Z)/6 keto-PGF1alpha); PC(20:5(5Z,8Z,11Z,14Z,17Z)/LTE4); PC(20:5(5Z,8Z,11Z,14Z,17Z)/PGD1); PC(20:5(5Z,8Z,11Z,14Z,17Z)/PGD2); PC(20:5(5Z,8Z,11Z,14Z,17Z)/PGE1); PC(20:5(5Z,8Z,11Z,14Z,17Z)/PGE2); PC(20:5(5Z,8Z,11Z,14Z,17Z)/PGF1alpha); PC(20:5(5Z,8Z,11Z,14Z,17Z)/PGF2alpha); PC(20:5(5Z,8Z,11Z,14Z,17Z)/PGJ2); PC(20:5(5Z,8Z,11Z,14Z,17Z)/TXB2); PC(20:5(6E,8Z,11Z,14Z,17Z)-OH(5)/14:0); PC(20:5(6E,8Z,11Z,14Z,17Z)-OH(5)/14:1(9Z)); PC(20:5(6E,8Z,11Z,14Z,17Z)-OH(5)/15:0); PC(20:5(6E,8Z,11Z,14Z,17Z)-OH(5)/16:0); PC(20:5(6E,8Z,11Z,14Z,17Z)-OH(5)/16:1(9Z)); PC(20:5(6E,8Z,11Z,14Z,17Z)-OH(5)/17:0); PC(20:5(6E,8Z,11Z,14Z,17Z)-OH(5)/18:0); PC(20:5(6E,8Z,11Z,14Z,17Z)-OH(5)/18:1(11Z)); PC(20:5(6E,8Z,11Z,14Z,17Z)-OH(5)/18:1(9Z)); PC(20:5(6E,8Z,11Z,14Z,17Z)-OH(5)/18:2(9Z,12Z)); PC(20:5(6E,8Z,11Z,14Z,17Z)-OH(5)/18:3(6Z,9Z,12Z)); PC(20:5(6E,8Z,11Z,14Z,17Z)-OH(5)/18:3(9Z,12Z,15Z)); PC(20:5(6E,8Z,11Z,14Z,17Z)-OH(5)/18:4(6Z,9Z,12Z,15Z)); PC(20:5(6E,8Z,11Z,14Z,17Z)-OH(5)/20:0); PC(20:5(6E,8Z,11Z,14Z,17Z)-OH(5)/20:1(11Z)); PC(20:5(6E,8Z,11Z,14Z,17Z)-OH(5)/20:2(11Z,14Z)); PC(20:5(6E,8Z,11Z,14Z,17Z)-OH(5)/20:3(5Z,8Z,11Z)); PC(20:5(6E,8Z,11Z,14Z,17Z)-OH(5)/20:3(8Z,11Z,14Z)); PC(20:5(6E,8Z,11Z,14Z,17Z)-OH(5)/20:4(5Z,8Z,11Z,14Z)); PC(20:5(6E,8Z,11Z,14Z,17Z)-OH(5)/20:4(8Z,11Z,14Z,17Z)); PC(20:5(6E,8Z,11Z,14Z,17Z)-OH(5)/20:5(5Z,8Z,11Z,14Z,17Z)); PC(20:5(6E,8Z,11Z,14Z,17Z)-OH(5)/22:0); PC(20:5(6E,8Z,11Z,14Z,17Z)-OH(5)/22:1(13Z)); PC(20:5(6E,8Z,11Z,14Z,17Z)-OH(5)/22:2(13Z,16Z)); PC(20:5(6E,8Z,11Z,14Z,17Z)-OH(5)/22:3(10Z,13Z,16Z)); PC(20:5(6E,8Z,11Z,14Z,17Z)-OH(5)/22:4(7Z,10Z,13Z,16Z)); PC(20:5(6E,8Z,11Z,14Z,17Z)-OH(5)/22:5(4Z,7Z,10Z,13Z,16Z)); PC(20:5(6E,8Z,11Z,14Z,17Z)-OH(5)/22:5(7Z,10Z,13Z,16Z,19Z)); PC(20:5(6E,8Z,11Z,14Z,17Z)-OH(5)/22:6(4Z,7Z,10Z,13Z,16Z,19Z)); PC(20:5(6E,8Z,11Z,14Z,17Z)-OH(5)/24:0); PC(20:5(6E,8Z,11Z,14Z,17Z)-OH(5)/24:1(15Z)); PC(20:5(6E,8Z,11Z,14Z,17Z)-OH(5)/2:0); PC(20:5(6E,8Z,11Z,14Z,17Z)-OH(5)/DiMe(11,3)); PC(20:5(6E,8Z,11Z,14Z,17Z)-OH(5)/DiMe(11,5)); PC(20:5(6E,8Z,11Z,14Z,17Z)-OH(5)/DiMe(13,5)); PC(20:5(6E,8Z,11Z,14Z,17Z)-OH(5)/DiMe(9,3)); PC(20:5(6E,8Z,11Z,14Z,17Z)-OH(5)/DiMe(9,5)); PC(20:5(6E,8Z,11Z,14Z,17Z)-OH(5)/P-16:0); PC(20:5(6E,8Z,11Z,14Z,17Z)-OH(5)/P-18:0); PC(20:5(6E,8Z,11Z,14Z,17Z)-OH(5)/P-18:1(11Z)); PC(20:5(6E,8Z,11Z,14Z,17Z)-OH(5)/P-18:1(9Z)); PC(20:5(7Z,9Z,11E,13E,17Z)-3OH(5,6,15)/14:0); PC(20:5(7Z,9Z,11E,13E,17Z)-3OH(5,6,15)/14:1(9Z)); PC(20:5(7Z,9Z,11E,13E,17Z)-3OH(5,6,15)/15:0); PC(20:5(7Z,9Z,11E,13E,17Z)-3OH(5,6,15)/16:0); PC(20:5(7Z,9Z,11E,13E,17Z)-3OH(5,6,15)/16:1(9Z)); PC(20:5(7Z,9Z,11E,13E,17Z)-3OH(5,6,15)/17:0); PC(20:5(7Z,9Z,11E,13E,17Z)-3OH(5,6,15)/18:0); PC(20:5(7Z,9Z,11E,13E,17Z)-3OH(5,6,15)/18:1(11Z)); PC(20:5(7Z,9Z,11E,13E,17Z)-3OH(5,6,15)/18:1(9Z)); PC(20:5(7Z,9Z,11E,13E,17Z)-3OH(5,6,15)/18:2(9Z,12Z)); PC(20:5(7Z,9Z,11E,13E,17Z)-3OH(5,6,15)/18:3(6Z,9Z,12Z)); PC(20:5(7Z,9Z,11E,13E,17Z)-3OH(5,6,15)/18:3(9Z,12Z,15Z)); PC(20:5(7Z,9Z,11E,13E,17Z)-3OH(5,6,15)/18:4(6Z,9Z,12Z,15Z)); PC(20:5(7Z,9Z,11E,13E,17Z)-3OH(5,6,15)/20:0); PC(20:5(7Z,9Z,11E,13E,17Z)-3OH(5,6,15)/20:1(11Z)); PC(20:5(7Z,9Z,11E,13E,17Z)-3OH(5,6,15)/20:2(11Z,14Z)); PC(20:5(7Z,9Z,11E,13E,17Z)-3OH(5,6,15)/20:3(5Z,8Z,11Z)); PC(20:5(7Z,9Z,11E,13E,17Z)-3OH(5,6,15)/20:3(8Z,11Z,14Z)); PC(20:5(7Z,9Z,11E,13E,17Z)-3OH(5,6,15)/20:4(5Z,8Z,11Z,14Z)); PC(20:5(7Z,9Z,11E,13E,17Z)-3OH(5,6,15)/20:4(8Z,11Z,14Z,17Z)); PC(20:5(7Z,9Z,11E,13E,17Z)-3OH(5,6,15)/20:5(5Z,8Z,11Z,14Z,17Z)); PC(20:5(7Z,9Z,11E,13E,17Z)-3OH(5,6,15)/22:0); PC(20:5(7Z,9Z,11E,13E,17Z)-3OH(5,6,15)/22:1(13Z)); PC(20:5(7Z,9Z,11E,13E,17Z)-3OH(5,6,15)/22:2(13Z,16Z)); PC(20:5(7Z,9Z,11E,13E,17Z)-3OH(5,6,15)/22:3(10Z,13Z,16Z)); PC(20:5(7Z,9Z,11E,13E,17Z)-3OH(5,6,15)/22:4(7Z,10Z,13Z,16Z)); PC(20:5(7Z,9Z,11E,13E,17Z)-3OH(5,6,15)/22:5(4Z,7Z,10Z,13Z,16Z)); PC(20:5(7Z,9Z,11E,13E,17Z)-3OH(5,6,15)/22:5(7Z,10Z,13Z,16Z,19Z)); PC(20:5(7Z,9Z,11E,13E,17Z)-3OH(5,6,15)/22:6(4Z,7Z,10Z,13Z,16Z,19Z)); PC(20:5(7Z,9Z,11E,13E,17Z)-3OH(5,6,15)/24:0); PC(20:5(7Z,9Z,11E,13E,17Z)-3OH(5,6,15)/24:1(15Z)); PC(20:5(7Z,9Z,11E,13E,17Z)-3OH(5,6,15)/2:0); PC(20:5(7Z,9Z,11E,13E,17Z)-3OH(5,6,15)/DiMe(11,3)); PC(20:5(7Z,9Z,11E,13E,17Z)-3OH(5,6,15)/DiMe(11,5)); PC(20:5(7Z,9Z,11E,13E,17Z)-3OH(5,6,15)/DiMe(13,5)); PC(20:5(7Z,9Z,11E,13E,17Z)-3OH(5,6,15)/DiMe(9,3)); PC(20:5(7Z,9Z,11E,13E,17Z)-3OH(5,6,15)/DiMe(9,5)); PC(20:5(7Z,9Z,11E,13E,17Z)-3OH(5,6,15)/P-16:0); PC(20:5(7Z,9Z,11E,13E,17Z)-3OH(5,6,15)/P-18:0); PC(20:5(7Z,9Z,11E,13E,17Z)-3OH(5,6,15)/P-18:1(11Z)); PC(20:5(7Z,9Z,11E,13E,17Z)-3OH(5,6,15)/P-18:1(9Z)); PC(22:0/18:1(12Z)-2OH(9,10)); PC(22:0/18:1(12Z)-O(9S,10R)); PC(22:0/18:1(9Z)-O(12,13)); PC(22:0/18:2(10E,12Z)+=O(9)); PC(22:0/18:2(9Z,11E)+=O(13)); PC(22:0/18:3(10,12,15)-OH(9)); PC(22:0/18:3(9,11,15)-OH(13)); PC(22:0/20:3(5Z,11Z,14Z)-O(8,9)); PC(22:0/20:3(5Z,8Z,11Z)-O(14R,15S)); PC(22:0/20:3(5Z,8Z,14Z)-O(11S,12R)); PC(22:0/20:3(6,8,11)-OH(5)); PC(22:0/20:3(8Z,11Z,14Z)-2OH(5,6)); PC(22:0/20:3(8Z,11Z,14Z)-O(5,6)); PC(22:0/20:4(5E,8Z,12Z,14Z)-OH(11R)); PC(22:0/20:4(5Z,7E,11Z,14Z)-OH(9)); PC(22:0/20:4(5Z,8Z,10E,14Z)-OH(12S)); PC(22:0/20:4(5Z,8Z,11Z,13E)+=O(15)); PC(22:0/20:4(5Z,8Z,11Z,13E)-OH(15S)); PC(22:0/20:4(5Z,8Z,11Z,14Z)-OH(16R)); PC(22:0/20:4(5Z,8Z,11Z,14Z)-OH(17)); PC(22:0/20:4(5Z,8Z,11Z,14Z)-OH(18R)); PC(22:0/20:4(5Z,8Z,11Z,14Z)-OH(19S)); PC(22:0/20:4(5Z,8Z,11Z,14Z)-OH(20)); PC(22:0/20:4(6E,8Z,11Z,13E)-2OH(5S,15S)); PC(22:0/20:4(6E,8Z,11Z,14Z)+=O(5)); PC(22:0/20:4(6E,8Z,11Z,14Z)-OH(5S)); PC(22:0/20:4(6Z,8E,10E,14Z)-2OH(5S,12R)); PC(22:0/20:4(7E,9E,11Z,13E)-3OH(5S,6R,15S)); PC(22:0/20:4(8Z,11Z,14Z,17Z)-2OH(5S,6R)); PC(22:0/20:5(5Z,8Z,10E,14Z,17Z)-OH(12)); PC(22:0/20:5(5Z,8Z,11Z,14Z,16E)-OH(18)); PC(22:0/20:5(5Z,8Z,11Z,14Z,16E)-OH(18R)); PC(22:0/20:5(6E,8Z,11Z,14Z,17Z)-OH(5)); PC(22:0/20:5(7Z,9Z,11E,13E,17Z)-3OH(5,6,15)); PC(22:0/22:5(4Z,7Z,10Z,13Z,19Z)-O(16,17)); PC(22:0/22:6(4Z,7Z,10Z,12E,16Z,19Z)-OH(14)); PC(22:0/22:6(4Z,7Z,10Z,13E,15E,19Z)-OH(17)); PC(22:0/22:6(4Z,7Z,11E,13Z,15E,19Z)-2OH(10S,17)); PC(22:0/22:6(4Z,8Z,10Z,13Z,16Z,19Z)-OH(7)); PC(22:0/22:6(5Z,7Z,10Z,13Z,16Z,19Z)-OH(4)); PC(22:0/22:6(5Z,8E,10Z,13Z,15E,19Z)-2OH(7S, 17S)); PC(22:0/5-iso PGF2VI); PC(22:0/6 keto-PGF1alpha); PC(22:0/LTE4); PC(22:0/PGD1); PC(22:0/PGD2); PC(22:0/PGE1); PC(22:0/PGE2); PC(22:0/PGF1alpha); PC(22:0/PGF2alpha); PC(22:0/PGJ2); PC(22:0/TXB2); PC(22:1(13Z)/18:1(12Z)-2OH(9,10)); PC(22:1(13Z)/18:1(12Z)-O(9S,10R)); PC(22:1(13Z)/18:1(9Z)-O(12,13)); PC(22:1(13Z)/18:2(10E,12Z)+=O(9)); PC(22:1(13Z)/18:2(9Z,11E)+=O(13)); PC(22:1(13Z)/18:3(10,12,15)-OH(9)); PC(22:1(13Z)/18:3(9,11,15)-OH(13)); PC(22:1(13Z)/20:3(5Z,11Z,14Z)-O(8,9)); PC(22:1(13Z)/20:3(5Z,8Z,11Z)-O(14R,15S)); PC(22:1(13Z)/20:3(5Z,8Z,14Z)-O(11S,12R)); PC(22:1(13Z)/20:3(6,8,11)-OH(5)); PC(22:1(13Z)/20:3(8Z,11Z,14Z)-2OH(5,6)); PC(22:1(13Z)/20:3(8Z,11Z,14Z)-O(5,6)); PC(22:1(13Z)/20:4(5E,8Z,12Z,14Z)-OH(11R)); PC(22:1(13Z)/20:4(5Z,7E,11Z,14Z)-OH(9)); PC(22:1(13Z)/20:4(5Z,8Z,10E,14Z)-OH(12S)); PC(22:1(13Z)/20:4(5Z,8Z,11Z,13E)+=O(15)); PC(22:1(13Z)/20:4(5Z,8Z,11Z,13E)-OH(15S)); PC(22:1(13Z)/20:4(5Z,8Z,11Z,14Z)-OH(16R)); PC(22:1(13Z)/20:4(5Z,8Z,11Z,14Z)-OH(17)); PC(22:1(13Z)/20:4(5Z,8Z,11Z,14Z)-OH(18R)); PC(22:1(13Z)/20:4(5Z,8Z,11Z,14Z)-OH(19S)); PC(22:1(13Z)/20:4(5Z,8Z,11Z,14Z)-OH(20)); PC(22:1(13Z)/20:4(6E,8Z,11Z,13E)-2OH(5S,15S)); PC(22:1(13Z)/20:4(6E,8Z,11Z,14Z)+=O(5)); PC(22:1(13Z)/20:4(6E,8Z,11Z,14Z)-OH(5S)); PC(22:1(13Z)/20:4(6Z,8E,10E,14Z)-2OH(5S,12R)); PC(22:1(13Z)/20:4(7E,9E,11Z,13E)-3OH(5S,6R,15S)); PC(22:1(13Z)/20:4(8Z,11Z,14Z,17Z)-2OH(5S,6R)); PC(22:1(13Z)/20:5(5Z,8Z,10E,14Z,17Z)-OH(12)); PC(22:1(13Z)/20:5(5Z,8Z,11Z,14Z,16E)-OH(18)); PC(22:1(13Z)/20:5(5Z,8Z,11Z,14Z,16E)-OH(18R)); PC(22:1(13Z)/20:5(6E,8Z,11Z,14Z,17Z)-OH(5))